One subsystem of iYL1228 strain model iKP_HM1190, a genome-scale metabolic model of Klebsiella pneumoniae strain iKP_HM1190: 93 reactions and 102 genes.

1. 1,3-propanediol transporter (facilitated diffusion, periplasm)
   1,3-Propanediol [periplasm] <=> 1,3-Propanediol [cytosol]

2. 2,3-diaminopropionate transport in via proton symport
   2,3-diaminopropionate [periplasm] + H+ [periplasm] => 2,3-diaminopropionate [cytosol] + H+ [cytosol]

3. Adenine transport via proton symport (reversible) (periplasm)
   Adenine [periplasm] + H+ [periplasm] <=> Adenine [cytosol] + H+ [cytosol]
   Genes: KPHM_01602

4. Cytosine transport in via proton symport (periplasm)
   Cytosine [periplasm] + H+ [periplasm] => Cytosine [cytosol] + H+ [cytosol]
   Genes: KPHM_00836

5. D-cysteine uptake via ABC system (periplasm)
   ATP C10H12N5O13P3 [cytosol] + D-Cysteine [periplasm] + H2O [cytosol] => ADP C10H12N5O10P2 [cytosol] + D-Cysteine [cytosol] + H+ [cytosol] + Phosphate [cytosol]

6. Dihydroxyacetone transport via facilitated diffusion (periplasm)
   Dihydroxyacetone [periplasm] <=> Dihydroxyacetone [cytosol]

7. Guanine transport in via proton symport (periplasm)
   Guanine [periplasm] + H+ [periplasm] => Guanine [cytosol] + H+ [cytosol]
   Genes: KPHM_01602

8. D-methionine transport via ABC system (periplasm)
   ATP C10H12N5O13P3 [cytosol] + H2O [cytosol] + D-Methionine [periplasm] => ADP C10H12N5O10P2 [cytosol] + H+ [cytosol] + D-Methionine [cytosol] + Phosphate [cytosol]
   Genes: KPHM_00362 and KPHM_00360 and KPHM_00361

9. L-methionine transport via ABC system (periplasm)
   ATP C10H12N5O13P3 [cytosol] + H2O [cytosol] + L-Methionine [periplasm] => ADP C10H12N5O10P2 [cytosol] + H+ [cytosol] + L-Methionine [cytosol] + Phosphate [cytosol]
   Genes: KPHM_00362 and KPHM_00360 and KPHM_00361

10. S-methylmethionine permease (periplasm)
   H+ [periplasm] + S-Methyl-L-methionine [periplasm] => H+ [cytosol] + S-Methyl-L-methionine [cytosol]
   Genes: KPHM_01377

11. Mannitol transport via PEP:Pyr PTS (periplasm)
   D-Mannitol [periplasm] + Phosphoenolpyruvate [cytosol] => D-Mannitol 1-phosphate [cytosol] + Pyruvate [cytosol]
   Genes: KPHM_01799 and KPHM_01673 and KPHM_01798

12. Manganese (Mn+2) transport in via proton symport (periplasm)
   H+ [periplasm] + Manganese [periplasm] => H+ [cytosol] + Manganese [cytosol]
   Genes: KPHM_05199

13. Methanesulfonate transport via ABC system (periplasm)
   ATP C10H12N5O13P3 [cytosol] + H2O [cytosol] + Methanesulfonate [periplasm] => ADP C10H12N5O10P2 [cytosol] + H+ [cytosol] + Methanesulfonate [cytosol] + Phosphate [cytosol]
   Genes: KPHM_02518 and KPHM_02520 and KPHM_02521

14. Nitrious oxide transport (diffusion)
   Nitrous oxide [periplasm] <=> Nitrous oxide [cytosol]
   Genes: KPN_SPONT

15. Nicotinic acid uptake (periplasm)
   Nicotinate [periplasm] => Nicotinate [cytosol]

16. NMN permease (periplasm)
   NMN C11H14N2O8P [periplasm] => NMN C11H14N2O8P [cytosol]
   Genes: KPHM_00711

17. NO transport (diffusion)
   Nitric oxide [periplasm] <=> Nitric oxide [cytosol]
   Genes: KPN_SPONT

18. Ornithine transport via ABC system (periplasm), EC 3.6.3.21
   ATP C10H12N5O13P3 [cytosol] + H2O [cytosol] + Ornithine [periplasm] => ADP C10H12N5O10P2 [cytosol] + H+ [cytosol] + Ornithine [cytosol] + Phosphate [cytosol]
   Genes: KPHM_01243 and KPHM_01241 and KPHM_01240 and KPHM_01239

19. Orotate transport via proton symport (2 H) (periplasm)
   2 H+ [periplasm] + Orotate C5H3N2O4 [periplasm] => 2 H+ [cytosol] + Orotate C5H3N2O4 [cytosol]
   Genes: KPHM_01735

20. Phosphatidate transport via ABC system (n-C12:0, periplasm)
   ATP C10H12N5O13P3 [cytosol] + H2O [cytosol] + 1,2-didodecanoyl-sn-glycerol 3-phosphate [cytosol] => ADP C10H12N5O10P2 [cytosol] + H+ [cytosol] + 1,2-didodecanoyl-sn-glycerol 3-phosphate [periplasm] + Phosphate [cytosol]
   Genes: KPHM_02546

21. Phosphatidate transport via ABC system (n-C14:0, periplasm)
   ATP C10H12N5O13P3 [cytosol] + H2O [cytosol] + 1,2-ditetradecanoyl-sn-glycerol 3-phosphate [cytosol] => ADP C10H12N5O10P2 [cytosol] + H+ [cytosol] + 1,2-ditetradecanoyl-sn-glycerol 3-phosphate [periplasm] + Phosphate [cytosol]
   Genes: KPHM_02546

22. Phosphatidate transport via ABC system (n-C14:1, periplasm)
   ATP C10H12N5O13P3 [cytosol] + H2O [cytosol] + 1,2-ditetradec-7-enoyl-sn-glycerol 3-phosphate [cytosol] => ADP C10H12N5O10P2 [cytosol] + H+ [cytosol] + 1,2-ditetradec-7-enoyl-sn-glycerol 3-phosphate [periplasm] + Phosphate [cytosol]
   Genes: KPHM_02546

23. Phosphatidate transport via ABC system (n-C16:0, periplasm)
   ATP C10H12N5O13P3 [cytosol] + H2O [cytosol] + 1,2-dihexadecanoyl-sn-glycerol 3-phosphate [cytosol] => ADP C10H12N5O10P2 [cytosol] + H+ [cytosol] + 1,2-dihexadecanoyl-sn-glycerol 3-phosphate [periplasm] + Phosphate [cytosol]
   Genes: KPHM_02546

24. Phosphatidate transport via ABC system (n-C16:1, periplasm)
   ATP C10H12N5O13P3 [cytosol] + H2O [cytosol] + 1,2-dihexadec-9-enoyl-sn-glycerol 3-phosphate [cytosol] => ADP C10H12N5O10P2 [cytosol] + H+ [cytosol] + 1,2-dihexadec-9-enoyl-sn-glycerol 3-phosphate [periplasm] + Phosphate [cytosol]
   Genes: KPHM_02546

25. Phosphatidate transport via ABC system (n-C18:0, periplasm)
   ATP C10H12N5O13P3 [cytosol] + H2O [cytosol] + 1,2-dioctadecanoyl-sn-glycerol 3-phosphate [cytosol] => ADP C10H12N5O10P2 [cytosol] + H+ [cytosol] + 1,2-dioctadecanoyl-sn-glycerol 3-phosphate [periplasm] + Phosphate [cytosol]
   Genes: KPHM_02546

26. Phosphatidate transport via ABC system (n-C18:1, periplasm)
   ATP C10H12N5O13P3 [cytosol] + H2O [cytosol] + 1,2-dioctadec-11-enoyl-sn-glycerol 3-phosphate [cytosol] => ADP C10H12N5O10P2 [cytosol] + H+ [cytosol] + 1,2-dioctadec-11-enoyl-sn-glycerol 3-phosphate [periplasm] + Phosphate [cytosol]
   Genes: KPHM_02546

27. Phosphatidylethanolamine transport via ABC system (n-C12:0, periplasm)
   ATP C10H12N5O13P3 [cytosol] + H2O [cytosol] + Phosphatidylethanolamine (didodecanoyl, n-C12:0) [cytosol] => ADP C10H12N5O10P2 [cytosol] + H+ [cytosol] + Phosphatidylethanolamine (didodecanoyl, n-C12:0) [periplasm] + Phosphate [cytosol]
   Genes: KPHM_02546

28. Phosphatidylethanolamine transport via ABC system (n-C14:0, periplasm)
   ATP C10H12N5O13P3 [cytosol] + H2O [cytosol] + Phosphatidylethanolamine (ditetradecanoyl, n-C14:0) [cytosol] => ADP C10H12N5O10P2 [cytosol] + H+ [cytosol] + Phosphatidylethanolamine (ditetradecanoyl, n-C14:0) [periplasm] + Phosphate [cytosol]
   Genes: KPHM_02546

29. Phosphatidylethanolamine transport via ABC system (n-C14:1, periplasm)
   ATP C10H12N5O13P3 [cytosol] + H2O [cytosol] + Phosphatidylethanolamine (ditetradec-7-enoyl, n-C14:1) [cytosol] => ADP C10H12N5O10P2 [cytosol] + H+ [cytosol] + Phosphatidylethanolamine (ditetradec-7-enoyl, n-C14:1) [periplasm] + Phosphate [cytosol]
   Genes: KPHM_02546

30. Phosphatidylethanolamine transport via ABC system (n-C16:0, periplasm)
   ATP C10H12N5O13P3 [cytosol] + H2O [cytosol] + Phosphatidylethanolamine (dihexadecanoyl, n-C16:0) [cytosol] => ADP C10H12N5O10P2 [cytosol] + H+ [cytosol] + Phosphatidylethanolamine (dihexadecanoyl, n-C16:0) [periplasm] + Phosphate [cytosol]
   Genes: KPHM_02546

31. Phosphatidylethanolamine transport via ABC system (n-C16:1, periplasm)
   ATP C10H12N5O13P3 [cytosol] + H2O [cytosol] + Phosphatidylethanolamine (dihexadec-9enoyl, n-C16:1) [cytosol] => ADP C10H12N5O10P2 [cytosol] + H+ [cytosol] + Phosphatidylethanolamine (dihexadec-9enoyl, n-C16:1) [periplasm] + Phosphate [cytosol]
   Genes: KPHM_02546

32. Phosphatidylethanolamine transport via ABC system (n-C18:0, periplasm)
   ATP C10H12N5O13P3 [cytosol] + H2O [cytosol] + Phosphatidylethanolamine (dioctadecanoyl, n-C18:0) [cytosol] => ADP C10H12N5O10P2 [cytosol] + H+ [cytosol] + Phosphatidylethanolamine (dioctadecanoyl, n-C18:0) [periplasm] + Phosphate [cytosol]
   Genes: KPHM_02546

33. Phosphatidylethanolamine transport via ABC system (n-C18:1, periplasm)
   ATP C10H12N5O13P3 [cytosol] + H2O [cytosol] + Phosphatidylethanolamine (dioctadec-11-enoyl, n-C18:1) [cytosol] => ADP C10H12N5O10P2 [cytosol] + H+ [cytosol] + Phosphatidylethanolamine (dioctadec-11-enoyl, n-C18:1) [periplasm] + Phosphate [cytosol]
   Genes: KPHM_02546

34. Phosphatidylglycerol transport via ABC system (n-C12:0, periplasm)
   ATP C10H12N5O13P3 [cytosol] + H2O [cytosol] + Phosphatidylglycerol (didodecanoyl, n-C12:0) [cytosol] => ADP C10H12N5O10P2 [cytosol] + H+ [cytosol] + Phosphatidylglycerol (didodecanoyl, n-C12:0) [periplasm] + Phosphate [cytosol]
   Genes: KPHM_02546

35. Phosphatidylglycerol transport via ABC system (n-C14:0, periplasm)
   ATP C10H12N5O13P3 [cytosol] + H2O [cytosol] + Phosphatidylglycerol (ditetradecanoyl, n-C14:0) [cytosol] => ADP C10H12N5O10P2 [cytosol] + H+ [cytosol] + Phosphatidylglycerol (ditetradecanoyl, n-C14:0) [periplasm] + Phosphate [cytosol]
   Genes: KPHM_02546

36. Phosphatidylglycerol transport via ABC system (n-C14:1, periplasm)
   ATP C10H12N5O13P3 [cytosol] + H2O [cytosol] + Phosphatidylglycerol (ditetradec-7-enoyl, n-C14:1) [cytosol] => ADP C10H12N5O10P2 [cytosol] + H+ [cytosol] + Phosphatidylglycerol (ditetradec-7-enoyl, n-C14:1) [periplasm] + Phosphate [cytosol]
   Genes: KPHM_02546

37. Phosphatidylglycerol transport via ABC system (n-C16:0, periplasm)
   ATP C10H12N5O13P3 [cytosol] + H2O [cytosol] + Phosphatidylglycerol (dihexadecanoyl, n-C16:0) [cytosol] => ADP C10H12N5O10P2 [cytosol] + H+ [cytosol] + Phosphatidylglycerol (dihexadecanoyl, n-C16:0) [periplasm] + Phosphate [cytosol]
   Genes: KPHM_02546

38. Phosphatidylglycerol transport via ABC system (n-C16:1, periplasm)
   ATP C10H12N5O13P3 [cytosol] + H2O [cytosol] + Phosphatidylglycerol (dihexadec-9-enoyl, n-C16:1) [cytosol] => ADP C10H12N5O10P2 [cytosol] + H+ [cytosol] + Phosphatidylglycerol (dihexadec-9-enoyl, n-C16:1) [periplasm] + Phosphate [cytosol]
   Genes: KPHM_02546

39. Phosphatidylglycerol transport via ABC system (n-C18:0, periplasm)
   ATP C10H12N5O13P3 [cytosol] + H2O [cytosol] + Phosphatidylglycerol (dioctadecanoyl, n-C18:0) [cytosol] => ADP C10H12N5O10P2 [cytosol] + H+ [cytosol] + Phosphatidylglycerol (dioctadecanoyl, n-C18:0) [periplasm] + Phosphate [cytosol]
   Genes: KPHM_02546

40. Phosphatidylglycerol transport via ABC system (n-C18:1, periplasm)
   ATP C10H12N5O13P3 [cytosol] + H2O [cytosol] + Phosphatidylglycerol (dioctadec-11-enoyl, n-C18:1) [cytosol] => ADP C10H12N5O10P2 [cytosol] + H+ [cytosol] + Phosphatidylglycerol (dioctadec-11-enoyl, n-C18:1) [periplasm] + Phosphate [cytosol]
   Genes: KPHM_02546

41. Phosphatidylglycerophosphate transport via ABC system (n-C12:0, periplasm)
   ATP C10H12N5O13P3 [cytosol] + H2O [cytosol] + Phosphatidylglycerophosphate (didodecanoyl, n-C12:0) [cytosol] => ADP C10H12N5O10P2 [cytosol] + H+ [cytosol] + Phosphatidylglycerophosphate (didodecanoyl, n-C12:0) [periplasm] + Phosphate [cytosol]
   Genes: KPHM_02546

42. Phosphatidylglycerophosphate transport via ABC system (n-C14:0, periplasm)
   ATP C10H12N5O13P3 [cytosol] + H2O [cytosol] + Phosphatidylglycerophosphate (ditetradecanoyl, n-C14:0) [cytosol] => ADP C10H12N5O10P2 [cytosol] + H+ [cytosol] + Phosphatidylglycerophosphate (ditetradecanoyl, n-C14:0) [periplasm] + Phosphate [cytosol]
   Genes: KPHM_02546

43. Phosphatidylglycerophosphate transport via ABC system (n-C14:1, periplasm)
   ATP C10H12N5O13P3 [cytosol] + H2O [cytosol] + Phosphatidylglycerophosphate (ditetradec-7-enoyl, n-C14:1) [cytosol] => ADP C10H12N5O10P2 [cytosol] + H+ [cytosol] + Phosphatidylglycerophosphate (ditetradec-7-enoyl, n-C14:1) [periplasm] + Phosphate [cytosol]
   Genes: KPHM_02546

44. Phosphatidylglycerophosphate transport via ABC system (n-C16:0, periplasm)
   ATP C10H12N5O13P3 [cytosol] + H2O [cytosol] + Phosphatidylglycerophosphate (dihexadecanoyl, n-C16:0) [cytosol] => ADP C10H12N5O10P2 [cytosol] + H+ [cytosol] + Phosphatidylglycerophosphate (dihexadecanoyl, n-C16:0) [periplasm] + Phosphate [cytosol]
   Genes: KPHM_02546

45. Phosphatidylglycerophosphate transport via ABC system (n-C16:1, periplasm)
   ATP C10H12N5O13P3 [cytosol] + H2O [cytosol] + Phosphatidylglycerophosphate (dihexadec-9-enoyl, n-C16:1) [cytosol] => ADP C10H12N5O10P2 [cytosol] + H+ [cytosol] + Phosphatidylglycerophosphate (dihexadec-9-enoyl, n-C16:1) [periplasm] + Phosphate [cytosol]
   Genes: KPHM_02546

46. Phosphatidylglycerophosphate transport via ABC system (n-C18:0, periplasm)
   ATP C10H12N5O13P3 [cytosol] + H2O [cytosol] + Phosphatidylglycerophosphate (dioctadecanoyl, n-C18:0) [cytosol] => ADP C10H12N5O10P2 [cytosol] + H+ [cytosol] + Phosphatidylglycerophosphate (dioctadecanoyl, n-C18:0) [periplasm] + Phosphate [cytosol]
   Genes: KPHM_02546

47. Phosphatidylglycerophosphate transport via ABC system (n-C18:1, periplasm)
   ATP C10H12N5O13P3 [cytosol] + H2O [cytosol] + Phosphatidylglycerophosphate (dioctadec-11-enoyl, n-C18:1) [cytosol] => ADP C10H12N5O10P2 [cytosol] + H+ [cytosol] + Phosphatidylglycerophosphate (dioctadec-11-enoyl, n-C18:1) [periplasm] + Phosphate [cytosol]
   Genes: KPHM_02546

48. Protoheme transport via ABC system (periplasm), EC 3.6.3.41
   ATP C10H12N5O13P3 [cytosol] + H2O [cytosol] + Protoheme C34H30FeN4O4 [cytosol] => ADP C10H12N5O10P2 [cytosol] + H+ [cytosol] + Protoheme C34H30FeN4O4 [periplasm] + Phosphate [cytosol]
   Genes: KPHM_02725 and KPHM_02726 and KPHM_02724

49. L-phenylalanine reversible transport via proton symport (periplasm)
   H+ [periplasm] + L-Phenylalanine [periplasm] <=> H+ [cytosol] + L-Phenylalanine [cytosol]
   Genes: KPHM_00935 or KPHM_00458

50. Pantothenate sodium symporter (periplasm)
   Sodium [periplasm] + (R)-Pantothenate [periplasm] => Sodium [cytosol] + (R)-Pantothenate [cytosol]
   Genes: KPHM_03346

51. Propanal transport via channel (periplasm)
   Propanal [cytosol] <=> Propanal [periplasm]

52. Na+/Propionate symporter (periplasm)
   Sodium [periplasm] + Propionate (n-C3:0) [periplasm] => Sodium [cytosol] + Propionate (n-C3:0) [cytosol]
   Genes: KPHM_02408

53. 3-phenylpropionate transport via proton symport, reversible (periplasm)
   H+ [periplasm] + Phenylpropanoate [periplasm] <=> H+ [cytosol] + Phenylpropanoate [cytosol]
   Genes: KPHM_01982

54. L-Prolinylglycine (Pro-Gly) transport via ABC system (periplasm)
   ATP C10H12N5O13P3 [cytosol] + H2O [cytosol] + L-Prolinylglycine [periplasm] => ADP C10H12N5O10P2 [cytosol] + H+ [cytosol] + Phosphate [cytosol] + L-Prolinylglycine [cytosol]
   Genes: KPHM_01716 and KPHM_01717 and KPHM_01713 and KPHM_01714 and KPHM_01715

55. L-proline transport via ABC system (periplasm)
   ATP C10H12N5O13P3 [cytosol] + H2O [cytosol] + L-Proline [periplasm] => ADP C10H12N5O10P2 [cytosol] + H+ [cytosol] + Phosphate [cytosol] + L-Proline [cytosol]
   Genes: KPHM_03648 and KPHM_03647 and KPHM_03649

56. L-proline reversible transport via proton symport (periplasm)
   H+ [periplasm] + L-Proline [periplasm] <=> H+ [cytosol] + L-Proline [cytosol]
   Genes: KPHM_04690

57. Na+/Proline-L symporter (periplasm)
   Sodium [periplasm] + L-Proline [periplasm] => Sodium [cytosol] + L-Proline [cytosol]
   Genes: KPHM_02408

58. Putrescine transport via ABC system (periplasm), EC 3.6.3.31
   ATP C10H12N5O13P3 [cytosol] + H2O [cytosol] + Putrescine [periplasm] => ADP C10H12N5O10P2 [cytosol] + H+ [cytosol] + Phosphate [cytosol] + Putrescine [cytosol]
   Genes: (KPHM_03024 and KPHM_03025 and KPHM_03023 and KPHM_03026) or (KPHM_00084 and KPHM_00086 and KPHM_00083 and KPHM_00085) or (KPHM_04391 and KPHM_04389 and KPHM_04390 and KPHM_04388)

59. Putrescine transport in via proton symport
   H+ [periplasm] + Putrescine [periplasm] => H+ [cytosol] + Putrescine [cytosol]
   Genes: KPHM_02427

60. D-ribose transport via ABC system (periplasm), EC 3.6.3.17
   ATP C10H12N5O13P3 [cytosol] + H2O [cytosol] + D-Ribose [periplasm] => ADP C10H12N5O10P2 [cytosol] + H+ [cytosol] + Phosphate [cytosol] + D-Ribose [cytosol]
   Genes: (KPHM_03671 and KPHM_03668 and KPHM_03670 and KPHM_03669) or (KPHM_03149 and KPHM_03152 and KPHM_03150 and KPHM_03151)

61. L-rhamnose transport via proton symport (periplasm)
   H+ [periplasm] + L-Rhamnose [periplasm] => H+ [cytosol] + L-Rhamnose [cytosol]
   Genes: KPHM_03799

62. D-sorbitol transport via PEP:Pyr PTS (periplasm)
   Phosphoenolpyruvate [cytosol] + D-Sorbitol [periplasm] => Pyruvate [cytosol] + D-Sorbitol 6-phosphate [cytosol]
   Genes: KPHM_03231 and KPHM_03232 and KPHM_01799 and KPHM_03233 and KPHM_01798

63. L-serine reversible transport via proton symport (periplasm)
   H+ [periplasm] + L-Serine [periplasm] <=> H+ [cytosol] + L-Serine [cytosol]
   Genes: KPHM_03333 or KPHM_02911

64. L-serine via sodium symport (periplasm)
   Sodium [periplasm] + L-Serine [periplasm] => Sodium [cytosol] + L-Serine [cytosol]
   Genes: KPHM_02043

65. Shikimate transport in via proton symport (periplasm)
   H+ [periplasm] + Shikimate [periplasm] => H+ [cytosol] + Shikimate [cytosol]
   Genes: KPHM_01006

66. Spermidine transport via ABC system (periplasm), EC 3.6.3.31
   ATP C10H12N5O13P3 [cytosol] + H2O [cytosol] + Spermidine [periplasm] => ADP C10H12N5O10P2 [cytosol] + H+ [cytosol] + Phosphate [cytosol] + Spermidine [cytosol]
   Genes: (KPHM_04391 and KPHM_04389 and KPHM_04390 and KPHM_04388) or (KPHM_00084 and KPHM_00086 and KPHM_00083 and KPHM_00085)

67. Sulfoacetate transport via ABC system (periplasm)
   ATP C10H12N5O13P3 [cytosol] + H2O [cytosol] + Sulfoacetate [periplasm] => ADP C10H12N5O10P2 [cytosol] + H+ [cytosol] + Phosphate [cytosol] + Sulfoacetate [cytosol]
   Genes: KPHM_02518 and KPHM_02520 and KPHM_02521

68. Taurine transport via ABC system (periplasm), EC 3.6.3.36
   ATP C10H12N5O13P3 [cytosol] + H2O [cytosol] + Taurine C2H7NO3S [periplasm] => ADP C10H12N5O10P2 [cytosol] + H+ [cytosol] + Phosphate [cytosol] + Taurine C2H7NO3S [cytosol]
   Genes: KPHM_01380 and KPHM_01379 and KPHM_01381

69. Thiol:disulfide reductase (DsbC)
   Protein disulfide isomerase II (oxidized) [periplasm] + Fused thiol:disulfide interchange protein (reduced) [cytosol] => Protein disulfide isomerase II (reduced) [periplasm] + Fused thiol:disulfide interchange protein (oxidized) [cytosol]
   Genes: KPHM_04584 and KPHM_02573

70. Thiol:disulfide reductase (DsbG)
   Fused thiol:disulfide interchange protein (reduced) [cytosol] + Periplasmic disulfide isomerase/thiol-disulphide oxidase (oxidized) [periplasm] => Fused thiol:disulfide interchange protein (oxidized) [cytosol] + Periplasmic disulfide isomerase/thiol-disulphide oxidase (reduced) [periplasm]
   Genes: KPHM_04584 and KPHM_00819

71. Thymidine transport in via proton symport (periplasm)
   H+ [periplasm] + Thymidine C10H14N2O5 [periplasm] => H+ [cytosol] + Thymidine C10H14N2O5 [cytosol]
   Genes: KPHM_05198 or KPHM_02170

72. Thiamine transport via ABC system (periplasm)
   ATP C10H12N5O13P3 [cytosol] + H2O [cytosol] + Thiamin [periplasm] => ADP C10H12N5O10P2 [cytosol] + H+ [cytosol] + Phosphate [cytosol] + Thiamin [cytosol]
   Genes: KPHM_00507 and KPHM_00509 and KPHM_00508

73. L-tryptophan reversible transport via proton symport (periplasm)
   H+ [periplasm] + L-Tryptophan [periplasm] <=> H+ [cytosol] + L-Tryptophan [cytosol]
   Genes: KPHM_03435 or KPHM_00458

74. L-tyrosine reversible transport via proton symport (periplasm)
   H+ [periplasm] + L-Tyrosine [periplasm] <=> H+ [cytosol] + L-Tyrosine [cytosol]
   Genes: KPHM_00935 or KPHM_00458 or KPHM_04256

75. Uracil transport in via proton symport (periplasm)
   H+ [periplasm] + Uracil [periplasm] => H+ [cytosol] + Uracil [cytosol]
   Genes: KPHM_01856

76. Uracil transport in via proton symport (periplasm)
   H+ [periplasm] + Uracil [periplasm] <=> H+ [cytosol] + Uracil [cytosol]
   Genes: KPHM_02418

77. Urea transport via facilitate diffusion (periplasm)
   Urea CH4N2O [periplasm] <=> Urea CH4N2O [cytosol]
   Genes: KPHM_02076 or KPHM_01605

78. Uridine transport in via proton symport (periplasm)
   H+ [periplasm] + Uridine [periplasm] => H+ [cytosol] + Uridine [cytosol]
   Genes: KPHM_02170 or KPHM_05198

79. L-valine transport via ABC system (periplasm)
   ATP C10H12N5O13P3 [cytosol] + H2O [cytosol] + L-Valine [periplasm] => ADP C10H12N5O10P2 [cytosol] + H+ [cytosol] + Phosphate [cytosol] + L-Valine [cytosol]
   Genes: KPHM_03461 and KPHM_03464 and KPHM_03458 and KPHM_03463 and KPHM_03462

80. L-valine reversible transport via proton symport (periplasm)
   H+ [periplasm] + L-Valine [periplasm] <=> H+ [cytosol] + L-Valine [cytosol]
   Genes: KPHM_01411

81. Xanthine transport in via proton symport (periplasm)
   H+ [periplasm] + Xanthine [periplasm] => H+ [cytosol] + Xanthine [cytosol]
   Genes: KPHM_01602

82. D-xylose transport via ABC system (periplasm)
   ATP C10H12N5O13P3 [cytosol] + H2O [cytosol] + D-Xylose [periplasm] => ADP C10H12N5O10P2 [cytosol] + H+ [cytosol] + Phosphate [cytosol] + D-Xylose [cytosol]
   Genes: KPHM_01682 and KPHM_01683 and KPHM_01684

83. D-xylose transport in via proton symport (periplasm)
   H+ [periplasm] + D-Xylose [periplasm] => H+ [cytosol] + D-Xylose [cytosol]
   Genes: KPHM_01984

84. Melibiose transport in via symport (periplasm)
   H+ [periplasm] + Melibiose C12H22O11 [periplasm] => H+ [cytosol] + Melibiose C12H22O11 [cytosol]
   Genes: KPHM_04687

85. Melibiose transport in via antiport (periplasm)
   H+ [periplasm] + Melibiose C12H22O11 [cytosol] => H+ [cytosol] + Melibiose C12H22O11 [periplasm]
   Genes: KPHM_04415

86. Succinate transport via proton symport (2 H) (periplasm)
   2 H+ [periplasm] + Succinate [periplasm] => 2 H+ [cytosol] + Succinate [cytosol]
   Genes: KPHM_01735

87. Succinate:fumarate antiporter (periplasm)
   Fumarate [periplasm] + Succinate [cytosol] <=> Fumarate [cytosol] + Succinate [periplasm]
   Genes: KPHM_04586 or KPHM_00813 or KPHM_04798

88. Succintate transport via proton symport (3 H) (periplasm)
   3 H+ [periplasm] + Succinate [periplasm] => 3 H+ [cytosol] + Succinate [cytosol]
   Genes: KPHM_04586 or KPHM_04798

89. Tartrate/succinate antiporter (periplasm)
   Succinate [cytosol] + L-tartrate [periplasm] <=> Succinate [periplasm] + L-tartrate [cytosol]
   Genes: KPHM_04115

90. L-threonine transport via ABC system (periplasm)
   ATP C10H12N5O13P3 [cytosol] + H2O [cytosol] + L-Threonine [periplasm] => ADP C10H12N5O10P2 [cytosol] + H+ [cytosol] + Phosphate [cytosol] + L-Threonine [cytosol]
   Genes: KPHM_03461 and KPHM_03464 and KPHM_03463 and KPHM_03458 and KPHM_03462

91. L-threonine efflux transport via proton antiport (periplasm)
   H+ [periplasm] + L-Threonine [cytosol] => H+ [cytosol] + L-Threonine [periplasm]
   Genes: KPHM_03070 or KPHM_04219

92. L-threonine reversible transport via proton symport (periplasm)
   H+ [periplasm] + L-Threonine [periplasm] <=> H+ [cytosol] + L-Threonine [cytosol]
   Genes: KPHM_02911

93. L-threonine  via sodium symport (periplasm)
   Sodium [periplasm] + L-Threonine [periplasm] => Sodium [cytosol] + L-Threonine [cytosol]
   Genes: KPHM_02043

Subsystem: Transport, Inner Membrane